1953021.0 (lanl/friendlyNets): Starch and sucrose metabolism
Organism: Selenomonadaceae bacterium UBA2829
6 reactions and 5 genes.
The model file names no subsystems; reactions are grouped by the subsystem or pathway that their identifiers have in BiGG, VMH, KEGG or MetaCyc, so a group may be only a fragment of its pathway.

- Maltose + H2O → 2 D-Glucose in the cytosol. maltose glucohydrolase (EC 3.2.1.20), encoded by MCR5833445.1.
- Maltose + Maltotetraose ⇌ D-Glucose + Maltopentaose in the cytosol. Amylomaltase (maltotetraose) (EC 2.4.1.25, 2.4.1.8, 3.2.1.20), encoded by MCR5834328.1.
- Phosphate + Maltose ⇌ beta-D-Glucose 1-phosphate + D-Glucose in the cytosol. Maltose:phosphate 1-beta-D-glucosyltransferase (EC 2.4.1.8), encoded by MCR5834597.1.
- Maltose + Maltopentaose ⇌ Maltohexaose + D-Glucose in the cytosol. Amylomaltase (maltopentaose) (EC 2.4.1.25, 2.4.1.8, 3.2.1.20), encoded by MCR5834328.1.
- Amylotriose + Maltose ⇌ D-Glucose + Maltotetraose in the cytosol. Amylomaltase (maltotriose) (EC 2.4.1.25, 2.4.1.8, 3.2.1.20), encoded by MCR5834328.1.
- ATP + Glucose-1-phosphate → ADPglucose + PPi in the cytosol. ATP:alpha-D-glucose-1-phosphate adenylyltransferase (EC 2.7.7.27), encoded by MCR5834595.1 and MCR5834596.1.